KBase model GCF_000023785.1: Phenylalanine, tyrosine and tryptophan biosynthesis
Organism: Hirschia baltica ATCC 49814
19 reactions and 17 genes.
The model file names no subsystems; reactions are grouped by the subsystem or pathway that their identifiers have in BiGG, VMH, KEGG or MetaCyc, so a group may be only a fragment of its pathway.

1. ATP:shikimate 3-phosphotransferase, EC 2.7.1.71
   ATP + Shikimate <-> ADP + H+ + 3-phosphoshikimate  (cytosol)
   Genes: HBAL_RS03935

2. Phosphoenolpyruvate:3-phosphoshikimate 5-O-(1-carboxyvinyl)-transferase, EC 2.5.1.19
   Phosphoenolpyruvate + 3-phosphoshikimate <-> Phosphate + 5-O--1-Carboxyvinyl-3-phosphoshikimate  (cytosol)
   Genes: HBAL_RS11850

3. 5-O-(1-Carboxyvinyl)-3-phosphoshikimate phosphate-lyase (chorismate-forming), EC 4.2.3.5
   5-O--1-Carboxyvinyl-3-phosphoshikimate -> Phosphate + Chorismate  (cytosol)
   Genes: HBAL_RS05965

4. Chorismate pyruvate-lyase (amino-accepting), EC 4.1.3.27
   L-Glutamine + Chorismate -> Pyruvate + L-Glutamate + H+ + Anthranilate  (cytosol)
   Genes: HBAL_RS08505 and HBAL_RS08500

5. N-(5-Phospho-D-ribosyl)anthranilate:pyrophosphate phosphoribosyl-transferase, EC 2.4.2.18
   Anthranilate + PRPP -> PPi + H+ + N-5-phosphoribosyl-anthranilate  (cytosol)
   Genes: HBAL_RS08510

6. N-(5-Phospho-beta-D-ribosyl)anthranilate ketol-isomerase, EC 5.3.1.24
   N-5-phosphoribosyl-anthranilate <-> 1-(2-carboxyphenylamino)-1-deoxyribulose 5-phosphate  (cytosol)
   Genes: HBAL_RS11825

7. 1-(2-Carboxyphenylamino)-1-deoxy-D-ribulose-5-phosphate carboxy-lyase(cyclizing), EC 4.1.1.48
   H+ + 1-(2-carboxyphenylamino)-1-deoxyribulose 5-phosphate -> H2O + CO2 + Indoleglycerol phosphate  (cytosol)
   Genes: HBAL_RS08515

8. (1S,2R)-1-C-(indol-3-yl)glycerol 3-phosphate D-glyceraldehyde-3-phosphate-lyase, EC 4.1.2.8, 4.2.1.20
   Indoleglycerol phosphate <-> Glyceraldehyde3-phosphate + indol  (cytosol)
   Genes: HBAL_RS11810 and HBAL_RS11820

9. L-serine hydro-lyase (adding indole; L-tryptophan-forming), EC 4.2.1.122, 4.2.1.20
   L-Serine + indol -> H2O + L-Tryptophan  (cytosol)
   Genes: HBAL_RS11810 and HBAL_RS11820

10. chorismate pyruvate-lyase (amino-accepting; anthranilate-forming), EC 4.1.3.27
   NH3 + Chorismate -> H2O + Pyruvate + H+ + Anthranilate  (cytosol)
   Genes: HBAL_RS08505 and HBAL_RS08500

11. Chorismate pyruvatemutase, EC 5.4.99.5
   Chorismate -> Prephenate  (cytosol)

12. Prephenate:NAD+ oxidoreductase(decarboxylating), EC 1.3.1.12
   NAD + Prephenate -> NADH + CO2 + p-hydroxyphenylpyruvate  (cytosol)
   Genes: HBAL_RS01135

13. Prephenate:NADP+ oxidoreductase(decarboxylating), EC 1.3.1.13
   NADP + Prephenate -> NADPH + CO2 + p-hydroxyphenylpyruvate  (cytosol)
   Genes: HBAL_RS01135

14. prephenate hydro-lyase (decarboxylating; phenylpyruvate-forming), EC 4.2.1.51, 4.2.1.91
   H+ + Prephenate -> H2O + CO2 + Phenylpyruvate  (cytosol)
   Genes: HBAL_RS04315

15. L-arogenate:2-oxoglutarate aminotransferase, EC 2.6.1.57, 2.6.1.78
   Oxaloacetate + Pretyrosine <-> L-Aspartate + Prephenate  (cytosol)
   Genes: HBAL_RS01130

16. Shikimate:NADP+ 3-oxidoreductase, EC 1.1.1.25, 1.1.1.282
   NADP + Shikimate <-> NADPH + H+ + 3-Dehydroshikimate  (cytosol)
   Genes: HBAL_RS15820

17. Phosphoenolpyruvate:D-erythrose-4-phosphate C-(1-carboxyvinyl)transferase (phosphate hydrolysing, 2-carboxy-2-oxoethyl-forming), EC 2.5.1.54, 4.1.2.15
   H2O + Phosphoenolpyruvate + D-Erythrose4-phosphate -> Phosphate + DAHP  (cytosol)
   Genes: HBAL_RS09260

18. 2-Dehydro-3-deoxy-D-arabino-heptonate 7-phosphate phosphate-lyase (cyclyzing), EC 4.2.3.4
   DAHP -> Phosphate + 5-Dehydroquinate  (cytosol)
   Genes: HBAL_RS03940

19. 3-Dehydroquinate hydro-lyase, EC 4.2.1.10
   5-Dehydroquinate -> H2O + 3-Dehydroshikimate  (cytosol)
   Genes: HBAL_RS09540

Genes: HBAL_RS11810, HBAL_RS11820, HBAL_RS03935, HBAL_RS01135, HBAL_RS03940, HBAL_RS08505, HBAL_RS08500, HBAL_RS15820, HBAL_RS04315, HBAL_RS05965, HBAL_RS01130, HBAL_RS11825, HBAL_RS08510, HBAL_RS11850, HBAL_RS09540, HBAL_RS09260, HBAL_RS08515